Exchange and demand reactions in Isoalcanivorax pacificus
Subsystem of Alcanivorax-pacificus (paromita98/RECONSTRUCTION-OF-GENOME-SCALE-METABOLIC-MODEL), a genome-scale metabolic model of Isoalcanivorax pacificus. It holds 145 reactions.

Boundary reactions, extracellular space, leaves the system: Phosphate; D-Glucose; Heme; Mn2+; Zn2+; Sulfate; Urea; Choline; Galactose; Putrescine; L-Proline; Co2+; Xylose; Maltose; Nitrate; L-Arabinose; Ni2+; Spermidine; H2S2O3; Carnitine; BET; Ferrichrome; crotonobetaine; fe3; H+; Uridine; L-Malate; Na+; Citrate; L-Alanine; L-Glutamine; L-Aspartate; L-Cysteine; L-Glutamate; L-Histidine; L-Arginine; L-Lysine; NH3; Pyruvate; Glycolate; Acetate; Arsenite; L-Asparagine; Ca2+; Cd2+; CELB; chromate; Cu2+; Fe2+; D-Fructose; Fumarate; Glycine; L-Inositol; K+; LACT; L-Lactate; Amylotriose; Molybdate; Nitrite; Ornithine; L-Rhamnose; Succinate; L-Fucose; Cl-; D-Lactate; Deoxyuridine; Decanoate; ddca; Myristic acid; tetradecenoate; Palmitate; hexadecenoate; ocdca; octadecenoate; Hexanoate; octanoate; Hg2+; Maltotetraose; Thiamin; Pb; Sulfite; D-Arabinose; CoA; Maltoheptaose; TRHL; Maltodextrin; Nicotinamide; Benzoate; Itaconate; Cytochrome c3+; Ubiquinol-8; Cytochrome c2+; Ubiquinone-8; NADP; mql7; Menaquinone 7; methymenaquinol 7; methylmenaquinone 7; Arsenate; GABA; D-Mannose; D-Mannitol; Stachyose; Deoxycholate; beta-Lactose; Lacto-N-biose; Cholate; (5beta,7alpha,12alpha)-7,12-dihydroxy-3-oxocholan-24-oate; (3beta,5beta,7alpha,12alpha)-3,7,12-trihydroxycholan-24-oate; H2O; CO2; O2; 5-Methylthio-D-ribose; Propionate; (R)-1,2-Propanediol; 1,2-Propanediol; Acetaldehyde; HCN; DMSO; Methyl sulfide; Ethanol; Formaldehyde; D-Glyceraldehyde; H2O2; H2S; H2; indol; Nitrous oxide; NO; Propanal; (CH3)3NO; MTTL; Methane; CO; Methanol; N2; hn; n-Butanol; Acetone; 1,3-Propanediol; Butyrate; 3-(1H-indol-3-yl)propanoate; Phenylpropanoate; Phloretate.

Boundary reactions, cytosol, leaves the system: p-Cresol.